The Consensus Genome-Scale Metabolic Model of Yeast (hongzhonglu/digital_cell_course): Lysine metabolism
Organism: Saccharomyces cerevisiae S288C
8 reactions and 13 genes.

1. 2-aminoadipate transaminase (r_0018), EC 2.6.1.39, 2.6.1.57, 2.6.1.7
   2-oxoadipic acid + L-glutamate <=> 2-oxoglutarate + L-2-aminoadipate  (cytoplasm)
   Genes: YER152C or ARO8 [YGL202W] or BNA3 [YJL060W]
   Evidence: PMID 10714900, 19342587

2. L-aminoadipate-semialdehyde dehydrogenase (NADPH) (r_0678), EC 1.2.1.31, 1.2.1.95, 2.7.8.7
   ATP + H+ + L-2-aminoadipate + NADPH => AMP + diphosphate + L-allysine + NADP(+)  (cytoplasm)
   Genes: LYS2 [YBR115C] and LYS5 [YGL154C]
   Evidence: PMID 3928261

3. saccharopine dehydrogenase (NADP, L-glutamate forming) (r_0989), EC 1.5.1.10
   H+ + L-allysine + L-glutamate + NADPH => H2O + L-saccharopine + NADP(+)  (cytoplasm)
   Genes: LYS9 [YNR050C]
   Evidence: PMID 3123231

4. saccharopine dehydrogenase (NAD, L-lysine forming) (r_0988), EC 1.5.1.7
   H2O + L-saccharopine + NAD => 2-oxoglutarate + H+ + L-lysine + NADH  (cytoplasm)
   Genes: LYS1 [YIR034C]
   Evidence: PMID 3928261

5. 2-methylcitrate dehydratase (r_0027), EC 4.2.1.36
   homocitrate <=> but-1-ene-1,2,4-tricarboxylic acid + H2O  (mitochondrion)
   Genes: LYS4 [YDR234W]
   Evidence: PMID 5908136
   Note: MetaNetX ID curated (PR #220)

6. homoacontinate hydratase (r_0542), EC 4.2.1.36
   but-1-ene-1,2,4-tricarboxylic acid + H2O <=> homoisocitrate  (mitochondrion)
   Genes: ACO2 [YJL200C] or LYS4 [YDR234W]
   Evidence: PMID 2507177

7. homoisocitrate dehydrogenase (r_0545), EC 1.1.1.87
   homoisocitrate + NAD => 2-oxoadipic acid + CO2 + NADH  (mitochondrion)
   Genes: LYS12 [YIL094C]
   Evidence: PMID 10714900
   Note: model.S(606,430) curated (PR #222)

8. S-Adenosyl-L-methionine:histone-L-lysine N6-methyltransferase (r_4193), EC 2.1.1.43
   S-adenosyl-L-methionine + L-lysine-[histone] <=> H+ + S-adenosyl-L-homocysteine + N6-methyl-L-lysine-[histone]  (nucleus)
   Genes: SET1 [YHR119W] or DOT1 [YDR440W] or SET2 [YJL168C]
   Note: added after new annotation (PR #142)

Genes: YER152C, ARO8, BNA3, LYS4, ACO2, LYS12, LYS2, LYS5, LYS1, LYS9, SET1, DOT1, SET2